Biosynthesis of secondary metabolites - Enterobacter cloacae ECNIH2 (part 3 of 3)
KEGG pathway ecle01110
Organism: Enterobacter cloacae ECNIH2 (Prokaryotes > Bacteria > Enterobacteria > Enterobacter)
Projected from a reference pathway through KEGG orthologs, so not all of it need apply to this organism.

Further reactions
* Phosphatidylcholine <=> (9Z,12Z,15Z)-Octadecatrienoic acid. Phosphatidylcholine + H2O <=> 2-Acyl-sn-glycero-3-phosphocholine + (9Z,12Z,15Z)-Octadecatrienoic acid (R07860, EC 3.1.1.32). Catalysed by phospholipase A1/A2: ECNIH2_01595; cGAMP-activated phospholipase: ECNIH2_19300.
* ADP <=> ATP. ATP + NDP <=> ADP + Nucleoside triphosphate (R00331, EC 2.7.4.6). Catalysed by nucleoside-diphosphate kinase: ECNIH2_16875.
* L-Glutamate 5-semialdehyde <=> L-Glutamyl 5-phosphate. L-Glutamate 5-semialdehyde + Orthophosphate + NADP+ <=> L-Glutamyl 5-phosphate + NADPH + H+ (R03313, EC 1.2.1.41). Catalysed by glutamate-5-semialdehyde dehydrogenase: ECNIH2_05370.
* N-Acetyl-L-glutamate 5-semialdehyde <=> N-Acetyl-L-glutamate 5-phosphate. N-Acetyl-L-glutamate 5-semialdehyde + Orthophosphate + NADP+ <=> N-Acetyl-L-glutamate 5-phosphate + NADPH + H+ (R03443, EC 1.2.1.38). Catalysed by N-acetyl-gamma-glutamyl-phosphate reductase: ECNIH2_22875.
* L-Ornithine <=> Putrescine. L-Ornithine <=> Putrescine + CO2 (R00670, EC 4.1.1.17). Catalysed by ornithine decarboxylase: ECNIH2_07205, ECNIH2_19200.
* N-Methylputrescine <=> 1-Methylpyrrolinium. N-Methylputrescine + Oxygen + H+ <=> 1-Methylpyrrolinium + Hydrogen peroxide + Ammonia (R04027, EC 1.4.3.21). Catalysed by primary-amine oxidase: tynA.
* S-Adenosylmethioninamine + Putrescine <=> Spermidine. S-Adenosylmethioninamine + Putrescine <=> 5'-Methylthioadenosine + Spermidine (R01920, EC 2.5.1.16). Catalysed by spermidine synthase: ECNIH2_04750.
* sn-Glycerol 3-phosphate <=> Glycerone phosphate. sn-Glycerol 3-phosphate + NAD+ <=> Glycerone phosphate + NADH + H+ (R00842, EC 1.1.1.94). Catalysed by glycerol-3-phosphate dehydrogenase (NAD(P)+): ECNIH2_01405.
* sn-Glycerol 3-phosphate <=> Glycerone phosphate. sn-Glycerol 3-phosphate + NADP+ <=> Glycerone phosphate + NADPH + H+ (R00844, EC 1.1.1.94). Catalysed by glycerol-3-phosphate dehydrogenase (NAD(P)+): ECNIH2_01405.
* sn-Glycerol 3-phosphate <=> Glycerone phosphate. sn-Glycerol 3-phosphate + FAD <=> Glycerone phosphate + FADH2 (R00848, EC 1.1.5.3). Catalysed by glycerol-3-phosphate dehydrogenase: ECNIH2_15850, glpD (ECNIH2_21805); glycerol-3-phosphate dehydrogenase subunit B: ECNIH2_15855; glycerol-3-phosphate dehydrogenase subunit C: glpC (ECNIH2_15860).
* sn-Glycerol 3-phosphate <=> 1-Acyl-sn-glycerol 3-phosphate. sn-Glycerol 3-phosphate + Acyl-CoA <=> 1-Acyl-sn-glycerol 3-phosphate + CoA (R00851, EC 2.3.1.15). Catalysed by glycerol-3-phosphate O-acyltransferase: ECNIH2_02140.
* sn-Glycerol 3-phosphate <=> 1-Acyl-sn-glycerol 3-phosphate. Acyl phosphate + sn-Glycerol 3-phosphate <=> 1-Acyl-sn-glycerol 3-phosphate + Orthophosphate (R12241, EC 2.3.1.275). Catalysed by acyl phosphate:glycerol-3-phosphate acyltransferase: ECNIH2_19905.
* D-Ribulose 5-phosphate <=> D-Xylulose 5-phosphate (R01529, EC 5.1.3.1). Catalysed by ribulose-phosphate 3-epimerase: ECNIH2_21630.
* 2-Polyprenyl-6-methoxyphenol <=> 2-Polyprenyl-6-methoxy-1,4-benzoquinone. 2-Polyprenyl-6-methoxyphenol + Oxygen <=> 2-Polyprenyl-6-methoxy-1,4-benzoquinone + H2O (R08773, EC 1.14.13.-). Catalysed by 2-octaprenyl-6-methoxyphenol hydroxylase: ECNIH2_18865.
* 2-Polyprenyl-6-methoxy-1,4-benzoquinone <=> 2-Polyprenyl-3-methyl-6-methoxy-1,4-benzoquinone. 2-Polyprenyl-6-methoxy-1,4-benzoquinone + S-Adenosyl-L-methionine <=> 2-Polyprenyl-3-methyl-6-methoxy-1,4-benzoquinone + S-Adenosyl-L-homocysteine (R08774). Catalysed by demethylmenaquinone methyltransferase / 2-methoxy-6-polyprenyl-1,4-benzoquinol methylase: ubiE.
* 2-Polyprenyl-3-methyl-6-methoxy-1,4-benzoquinone <=> 2-Polyprenyl-3-methyl-5-hydroxy-6-methoxy-1,4-benzoquinone. 2-Polyprenyl-3-methyl-6-methoxy-1,4-benzoquinone + Reduced acceptor + Oxygen <=> 2-Polyprenyl-3-methyl-5-hydroxy-6-methoxy-1,4-benzoquinone + Acceptor + H2O (R08775, EC 1.14.13.-). Catalysed by 3-demethoxyubiquinol 3-hydroxylase: ubiF.
* D-Fructose 6-phosphate <=> D-Fructose 1,6-bisphosphate. ATP + D-Fructose 6-phosphate <=> ADP + D-Fructose 1,6-bisphosphate (R00756, EC 2.7.1.11). Catalysed by 6-phosphofructokinase 1: ECNIH2_23030; 6-phosphofructokinase 2: ECNIH2_09750.
* D-Fructose 1,6-bisphosphate <=> Glycerone phosphate + D-Glyceraldehyde 3-phosphate (R01068, EC 4.1.2.13). Catalysed by fructose-bisphosphate aldolase, class II: ECNIH2_02625, ECNIH2_18925; fructose-bisphosphate aldolase, class I: ECNIH2_15355.
* D-Glyceraldehyde 3-phosphate <=> Glycerone phosphate (R01015, EC 5.3.1.1). Catalysed by triosephosphate isomerase (TIM): ECNIH2_23010.
* D-Glyceraldehyde 3-phosphate <=> 3-Phospho-D-glyceroyl phosphate. D-Glyceraldehyde 3-phosphate + Orthophosphate + NAD+ <=> 3-Phospho-D-glyceroyl phosphate + NADH + H+ (R01061, EC 1.2.1.12). Catalysed by glyceraldehyde 3-phosphate dehydrogenase (phosphorylating): ECNIH2_09520, ECNIH2_13100.
* D-Glyceraldehyde 3-phosphate + D-Fructose 6-phosphate <=> D-Erythrose 4-phosphate + D-Xylulose 5-phosphate. D-Fructose 6-phosphate + D-Glyceraldehyde 3-phosphate <=> D-Erythrose 4-phosphate + D-Xylulose 5-phosphate (R01067, EC 2.2.1.1). Catalysed by transketolase: ECNIH2_16065, ECNIH2_16070, ECNIH2_16540, ECNIH2_18940.
* D-Glyceraldehyde 3-phosphate + Sedoheptulose 7-phosphate <=> D-Xylulose 5-phosphate + D-Ribose 5-phosphate. Sedoheptulose 7-phosphate + D-Glyceraldehyde 3-phosphate <=> D-Ribose 5-phosphate + D-Xylulose 5-phosphate (R01641, EC 2.2.1.1). Catalysed by transketolase: ECNIH2_16065, ECNIH2_16070, ECNIH2_16540, ECNIH2_18940.
* D-Ribose 5-phosphate <=> 5-Phospho-alpha-D-ribose 1-diphosphate. ATP + D-Ribose 5-phosphate <=> AMP + 5-Phospho-alpha-D-ribose 1-diphosphate (R01049, EC 2.7.6.1). Catalysed by ribose-phosphate pyrophosphokinase: ECNIH2_12915.
* D-Ribose 5-phosphate <=> D-Ribulose 5-phosphate (R01056, EC 5.3.1.6). Catalysed by ribose 5-phosphate isomerase A: ECNIH2_18895; ribose 5-phosphate isomerase B: ECNIH2_02685.
* D-Glyceraldehyde 3-phosphate + Sedoheptulose 7-phosphate <=> D-Erythrose 4-phosphate + D-Fructose 6-phosphate. Sedoheptulose 7-phosphate + D-Glyceraldehyde 3-phosphate <=> D-Erythrose 4-phosphate + D-Fructose 6-phosphate (R08575, EC 2.2.1.2). Catalysed by transaldolase: ECNIH2_04240, ECNIH2_16535.
* D-Fructose 6-phosphate <=> D-Fructose 1,6-bisphosphate. D-Fructose 1,6-bisphosphate + H2O <=> D-Fructose 6-phosphate + Orthophosphate (R00762, EC 3.1.3.11). Catalysed by fructose-1,6-bisphosphatase II: ECNIH2_22990; fructose-1,6-bisphosphatase I: ECNIH2_03340.
* L-2-Aminoadipate <=> 2-Oxoadipate. L-2-Aminoadipate + 2-Oxoglutarate <=> 2-Oxoadipate + L-Glutamate (R01939, EC 2.6.1.39). Catalysed by 2-aminoadipate transaminase: ECNIH2_17680.
* 2-Oxoadipate <=> Glutaryl-CoA. 2-Oxoadipate + CoA + NAD+ <=> Glutaryl-CoA + CO2 + NADH + H+ (R01933, EC 1.2.1.-). Catalysed by dihydrolipoyl dehydrogenase: ECNIH2_04715; 2-oxoglutarate dehydrogenase E2 component (dihydrolipoamide succinyltransferase): ECNIH2_07310.
* Indole <=> L-Tryptophan. L-Serine + Indole <=> L-Tryptophan + H2O (R00674, EC 4.2.1.20). Catalysed by tryptophan synthase alpha chain: ECNIH2_12615; tryptophan synthase beta chain: ECNIH2_12610.
* S-Adenosyl-L-methionine <=> S-Adenosylmethioninamine. S-Adenosyl-L-methionine + H+ <=> S-Adenosylmethioninamine + CO2 (R00178, EC 4.1.1.50). Catalysed by S-adenosylmethionine decarboxylase: ECNIH2_04745.
* Shikimate <=> 3-Dehydroshikimate. Shikimate + PQQ <=> 3-Dehydroshikimate + PQQH2 (R02415, EC 1.1.5.8). Catalysed by quinate dehydrogenase (quinone): ECNIH2_10510.
* L-Arginine <=> L-Citrulline. L-Arginine + H2O <=> L-Citrulline + Ammonia (R00552, EC 3.5.3.6). Catalysed by arginine deiminase: ECNIH2_03515.
* L-Arginine <=> Agmatine. L-Arginine <=> Agmatine + CO2 (R00566, EC 4.1.1.19). Catalysed by arginine decarboxylase: ECNIH2_19035.
* Agmatine <=> Putrescine. Agmatine + H2O <=> Putrescine + Urea (R01157, EC 3.5.3.11). Catalysed by agmatinase: ECNIH2_19030.
* Prephenate <=> 3-(4-Hydroxyphenyl)pyruvate. Prephenate + NAD+ <=> 3-(4-Hydroxyphenyl)pyruvate + CO2 + NADH + H+ (R01728, EC 1.3.1.12). Catalysed by chorismate mutase / prephenate dehydrogenase: tyrA.
* Isocitrate <=> Oxalosuccinate. Isocitrate + NADP+ <=> Oxalosuccinate + NADPH + H+ (R01899, EC 1.1.1.42). Catalysed by isocitrate dehydrogenase: ECNIH2_09415.
* Oxalosuccinate <=> 2-Oxoglutarate. Oxalosuccinate <=> 2-Oxoglutarate + CO2 (R00268, EC 1.1.1.42). Catalysed by isocitrate dehydrogenase: ECNIH2_09415.
* (S)-Malate <=> Oxaloacetate. (S)-Malate + Quinone <=> Oxaloacetate + Hydroquinone (R00361, EC 1.1.5.4). Catalysed by malate dehydrogenase (quinone): ECNIH2_15760.
* (S)-Malate <=> Fumarate. (S)-Malate <=> Fumarate + H2O (R01082, EC 4.2.1.2). Catalysed by fumarate hydratase D: ECNIH2_10050; fumarate hydratase, class I: ECNIH2_10370, ECNIH2_14780; fumarate hydratase, class II: fumC (ECNIH2_10375).
* D-Glucose 1-phosphate <=> alpha-D-Glucose 6-phosphate (R00959, EC 5.4.2.2). Catalysed by phosphoglucomutase: ECNIH2_07195.
* alpha-D-Glucose 6-phosphate <=> beta-D-Glucose 6-phosphate (R02739, EC 5.1.3.15, 5.3.1.9). Catalysed by glucose-6-phosphate 1-epimerase: ECNIH2_09515; glucose-6-phosphate isomerase: pgi (ECNIH2_02055); glucose-6-phosphate isomerase, archaeal: ECNIH2_04310, ECNIH2_04315.
* beta-D-Glucose 6-phosphate <=> D-Glucono-1,5-lactone 6-phosphate. beta-D-Glucose 6-phosphate + NADP+ <=> D-Glucono-1,5-lactone 6-phosphate + NADPH + H+ (R02736, EC 1.1.1.363, 1.1.1.49). Catalysed by glucose-6-phosphate 1-dehydrogenase: ECNIH2_13435.
* D-Glucono-1,5-lactone 6-phosphate <=> 6-Phospho-D-gluconate. D-Glucono-1,5-lactone 6-phosphate + H2O <=> 6-Phospho-D-gluconate (R02035, EC 3.1.1.31). Catalysed by 6-phosphogluconolactonase: ECNIH2_03410, ECNIH2_07505.
* 6-Phospho-D-gluconate <=> D-Ribulose 5-phosphate. 6-Phospho-D-gluconate + NADP+ <=> D-Ribulose 5-phosphate + CO2 + NADPH + H+ (R01528, EC 1.1.1.44). Catalysed by 6-phosphogluconate dehydrogenase: ECNIH2_15050.
* 6-Phospho-D-gluconate <=> D-Ribulose 5-phosphate. 6-Phospho-D-gluconate + NAD+ <=> D-Ribulose 5-phosphate + CO2 + NADH + H+ (R10221, EC 1.1.1.343). Catalysed by 6-phosphogluconate dehydrogenase: ECNIH2_15050.
* beta-D-Glucose 6-phosphate <=> D-Glucono-1,5-lactone 6-phosphate. beta-D-Glucose 6-phosphate + NAD+ <=> D-Glucono-1,5-lactone 6-phosphate + NADH + H+ (R10907, EC 1.1.1.363). Catalysed by glucose-6-phosphate 1-dehydrogenase: ECNIH2_13435.
* alpha-D-Glucose 6-phosphate <=> beta-D-Fructose 6-phosphate (R02740, EC 5.3.1.9). Catalysed by glucose-6-phosphate isomerase: pgi; glucose-6-phosphate isomerase, archaeal: ECNIH2_04310, ECNIH2_04315.
* alpha-D-Glucose 6-phosphate <=> D-Fructose 6-phosphate (R13199, EC 5.3.1.9). Catalysed by glucose-6-phosphate isomerase: pgi; glucose-6-phosphate isomerase, archaeal: ECNIH2_04310, ECNIH2_04315.
* D-Glucose 1-phosphate <=> D-Glucose 6-phosphate (R08639, EC 5.4.2.2). Catalysed by phosphoglucomutase: ECNIH2_07195.
* D-Glucose 6-phosphate <=> D-Glucose. ATP + D-Glucose <=> ADP + D-Glucose 6-phosphate (R00299, EC 2.7.1.2). Catalysed by glucokinase: glk (ECNIH2_16325).
* D-Gluconic acid <=> 6-Phospho-D-gluconate. ATP + D-Gluconic acid <=> ADP + 6-Phospho-D-gluconate (R01737, EC 2.7.1.12). Catalysed by gluconokinase: gntK (ECNIH2_21850).
* D-Glucose <=> D-Glucono-1,5-lactone. D-Glucose + Ubiquinone <=> D-Glucono-1,5-lactone + Ubiquinol (R06620, EC 1.1.5.2). Catalysed by quinoprotein glucose dehydrogenase: ECNIH2_04765, ECNIH2_10830.
* D-Glucose 6-phosphate <=> D-Fructose 6-phosphate (R00771, EC 5.3.1.9). Catalysed by glucose-6-phosphate isomerase: pgi; glucose-6-phosphate isomerase, archaeal: ECNIH2_04310, ECNIH2_04315.
* 1D-myo-Inositol 3-phosphate <=> myo-Inositol. 1D-myo-Inositol 3-phosphate + H2O <=> myo-Inositol + Orthophosphate (R01187, EC 3.1.3.25). Catalysed by myo-inositol-1(or 4)-monophosphatase: ECNIH2_16990.
* Starch <=> D-Glucose 1-phosphate. Starch + Orthophosphate <=> Amylose + D-Glucose 1-phosphate (R02111, EC 2.4.1.1). Catalysed by glycogen phosphorylase: ECNIH2_21780, ECNIH2_21810; 4-alpha-glucanotransferase: malQ (ECNIH2_21775).
* Starch <=> Maltose + Dextrin. Starch <=> Dextrin + Maltose (R02112, EC 3.2.1.1). Catalysed by alpha-amylase: ECNIH2_14185, malS (ECNIH2_22575); maltose alpha-D-glucosyltransferase / alpha-amylase: ECNIH2_18665.
* Maltodextrin <=> Maltose. Maltodextrin + H2O <=> Maltose (R11262, EC 3.2.1.1). Catalysed by alpha-amylase: ECNIH2_14185, malS; maltose alpha-D-glucosyltransferase / alpha-amylase: ECNIH2_18665.
* alpha,alpha-Trehalose <=> D-Glucose. alpha,alpha-Trehalose + H2O <=> 2 D-Glucose (R00010, EC 3.2.1.28). Catalysed by alpha,alpha-trehalase: treA (ECNIH2_13110), treF (ECNIH2_22335).
* L-Homoserine <=> O-Succinyl-L-homoserine. Succinyl-CoA + L-Homoserine <=> CoA + O-Succinyl-L-homoserine (R01777, EC 2.3.1.46). Catalysed by homoserine O-succinyltransferase/O-acetyltransferase: ECNIH2_01990.
* O-Succinyl-L-homoserine <=> Succinate + L-Cystathionine. O-Succinyl-L-homoserine + L-Cysteine <=> L-Cystathionine + Succinate (R03260, EC 2.5.1.48). Catalysed by cystathionine gamma-synthase: ECNIH2_22915.
* Succinate <=> Succinyl-CoA. ATP + Succinate + CoA <=> ADP + Orthophosphate + Succinyl-CoA (R00405, EC 6.2.1.5). Catalysed by succinyl-CoA synthetase alpha subunit: ECNIH2_07320; succinyl-CoA synthetase beta subunit: sucC (ECNIH2_07315).
* Succinate <=> Fumarate. Quinone + Succinate <=> Hydroquinone + Fumarate (R02164, EC 1.3.5.1). Catalysed by succinate dehydrogenase flavoprotein subunit: sdhA (ECNIH2_07295); succinate dehydrogenase iron-sulfur subunit: sdhB (ECNIH2_07300); succinate dehydrogenase cytochrome b subunit: sdhC (ECNIH2_07285); succinate dehydrogenase membrane anchor subunit: sdhD (ECNIH2_07290); succinate dehydrogenase flavoprotein subunit: ECNIH2_02965; succinate dehydrogenase iron-sulfur subunit: ECNIH2_02960; succinate dehydrogenase subunit C: ECNIH2_02955; succinate dehydrogenase subunit D: ECNIH2_02950.
* L-Threonine <=> Glycine. L-Threonine <=> Glycine + Acetaldehyde (R00751, EC 4.1.2.48). Catalysed by threonine aldolase: ECNIH2_08235.
* L-Threonine <=> 2-Oxobutanoate. L-Threonine <=> 2-Oxobutanoate + Ammonia (R00996, EC 4.3.1.19). Catalysed by threonine dehydratase: ECNIH2_20430, ECNIH2_22755.
* Fe-coproporphyrin III <=> Coproporphyrin III. Fe-coproporphyrin III + 2 H+ <=> Coproporphyrin III + Fe2+ (R11329, EC 4.99.1.9). Catalysed by protoporphyrin/coproporphyrin ferrochelatase: ECNIH2_06160.
* Aminofructose 6-phosphate <=> Iminoerythrose 4-phosphate. Aminofructose 6-phosphate + D-Ribose 5-phosphate <=> Iminoerythrose 4-phosphate + Sedoheptulose 7-phosphate (R06590, EC 2.2.1.1). Catalysed by transketolase: ECNIH2_16065, ECNIH2_16070, ECNIH2_16540, ECNIH2_18940.
* Cadaverine <=> 5-Aminopentanal. Cadaverine + H2O + Oxygen <=> 5-Aminopentanal + Ammonia + Hydrogen peroxide (R06740, EC 1.4.3.21). Catalysed by primary-amine oxidase: tynA.
* AMP <=> ADP. ATP + AMP <=> 2 ADP (R00127, EC 2.7.4.3). Catalysed by adenylate kinase: adk (ECNIH2_06155).
* IMP <=> 1-(5'-Phosphoribosyl)-5-formamido-4-imidazolecarboxamide. IMP + H2O <=> 1-(5'-Phosphoribosyl)-5-formamido-4-imidazolecarboxamide (R01127, EC 3.5.4.10). Catalysed by phosphoribosylaminoimidazolecarboxamide formyltransferase / IMP cyclohydrolase: purH (ECNIH2_01970).
* IMP <=> Xanthosine 5'-phosphate. IMP + NAD+ + H2O <=> Xanthosine 5'-phosphate + NADH + H+ (R01130, EC 1.1.1.205). Catalysed by IMP dehydrogenase: ECNIH2_16805.
* Xanthosine 5'-phosphate <=> Xanthine. Xanthosine 5'-phosphate + Diphosphate <=> Xanthine + 5-Phospho-alpha-D-ribose 1-diphosphate (R02142, EC 2.4.2.22, 2.4.2.8). Catalysed by hypoxanthine phosphoribosyltransferase: ECNIH2_04770; xanthine phosphoribosyltransferase: ECNIH2_05345.
* Xanthosine 5'-phosphate <=> Xanthosine. Xanthosine 5'-phosphate + H2O <=> Xanthosine + Orthophosphate (R02719, EC 3.1.3.5). Catalysed by 5'-nucleotidase: ECNIH2_07130; 5'/3'-nucleotidase: surE (ECNIH2_18145); 5'-nucleotidase / UDP-sugar diphosphatase: ushA (ECNIH2_06180).
* Xanthosine <=> Xanthine. Xanthosine + Orthophosphate <=> Xanthine + alpha-D-Ribose 1-phosphate (R02297, EC 2.4.2.1). Catalysed by purine-nucleoside phosphorylase: deoD (ECNIH2_04125); purine/pyrimidine-nucleoside phosphorylase: ECNIH2_05615.
* L-Asparagine <=> L-Aspartate. ATP + L-Aspartate + Ammonia <=> AMP + Diphosphate + L-Asparagine (R00483, EC 6.3.1.1). Catalysed by aspartate--ammonia ligase: ECNIH2_00060.
* L-Asparagine <=> L-Aspartate. L-Asparagine + H2O <=> L-Aspartate + Ammonia (R00485, EC 3.5.1.1). Catalysed by L-asparaginase: ansA (ECNIH2_09545); L-asparaginase / beta-aspartyl-peptidase: ECNIH2_07915.
* Sulfate <=> Adenylyl sulfate. ATP + Sulfate <=> Diphosphate + Adenylyl sulfate (R00529, EC 2.7.7.4). Catalysed by sulfate adenylyltransferase subunit 1: cysN (ECNIH2_18180); sulfate adenylyltransferase subunit 2: ECNIH2_18185.
* L-Asparagine <=> L-Aspartate. ATP + L-Aspartate + L-Glutamine + H2O <=> AMP + Diphosphate + L-Asparagine + L-Glutamate (R00578, EC 6.3.5.4). Catalysed by asparagine synthase (glutamine-hydrolysing): asnB (ECNIH2_07125).
* N-Acetylornithine <=> L-Ornithine. N-Acetylornithine + H2O <=> Acetate + L-Ornithine (R00669, EC 3.5.1.16). Catalysed by acetylornithine deacetylase: ECNIH2_22880.
* Ethanol <=> Acetaldehyde. Ethanol + NADP+ <=> Acetaldehyde + NADPH + H+ (R00746, EC 1.1.1.2). Catalysed by alcohol/geraniol dehydrogenase (NADP+): ECNIH2_20880.
* Ethanol <=> Acetaldehyde. Ethanol + NAD+ <=> Acetaldehyde + NADH + H+ (R00754, EC 1.1.1.1). Catalysed by alcohol dehydrogenase: ECNIH2_23115; S-(hydroxymethyl)glutathione dehydrogenase / alcohol dehydrogenase: ECNIH2_11185, ECNIH2_24470; acetaldehyde dehydrogenase / alcohol dehydrogenase: ECNIH2_12725; alcohol dehydrogenase, propanol-preferring: adhP (ECNIH2_11835).
* 5-Phosphoribosylamine <=> 5-Phospho-alpha-D-ribose 1-diphosphate. 5-Phosphoribosylamine + Diphosphate + L-Glutamate <=> L-Glutamine + 5-Phospho-alpha-D-ribose 1-diphosphate + H2O (R01072, EC 2.4.2.14). Catalysed by amidophosphoribosyltransferase: ECNIH2_16160.
* L-Leucine <=> 4-Methyl-2-oxopentanoate. L-Leucine + 2-Oxoglutarate <=> 4-Methyl-2-oxopentanoate + L-Glutamate (R01090, EC 2.6.1.42). Catalysed by branched-chain amino acid aminotransferase: ECNIH2_22765.
* alpha-D-Glucose <=> beta-D-Glucose (R01602, EC 5.1.3.3). Catalysed by aldose 1-epimerase: galM (ECNIH2_07450).
* beta-D-Glucose <=> beta-D-Glucose 6-phosphate. ATP + beta-D-Glucose <=> ADP + beta-D-Glucose 6-phosphate (R01600, EC 2.7.1.2). Catalysed by glucokinase: glk.
* Apo-[acyl-carrier protein] <=> Acyl-carrier protein. CoA + Apo-[acyl-carrier protein] <=> Adenosine 3',5'-bisphosphate + Acyl-carrier protein (R01625, EC 2.7.8.7). Catalysed by holo-[acyl-carrier protein] synthase: acpS (ECNIH2_17090); enterobactin synthetase component D / holo-[acyl-carrier protein] synthase: ECNIH2_06630.
* alpha-D-Glucose <=> alpha-D-Glucose 6-phosphate. ATP + alpha-D-Glucose <=> ADP + alpha-D-Glucose 6-phosphate (R01786, EC 2.7.1.2). Catalysed by glucokinase: glk.
* (S)-3-Hydroxybutanoyl-CoA <=> Acetoacetyl-CoA. (S)-3-Hydroxybutanoyl-CoA + NAD+ <=> Acetoacetyl-CoA + NADH + H+ (R01975, EC 1.1.1.35). Catalysed by 3-hydroxyacyl-CoA dehydrogenase / enoyl-CoA hydratase / 3-hydroxybutyryl-CoA epimerase: fadJ (ECNIH2_16265); 3-hydroxyacyl-CoA dehydrogenase / enoyl-CoA hydratase / 3-hydroxybutyryl-CoA epimerase / enoyl-CoA isomerase: fadB (ECNIH2_22510).
* N-Acetylornithine <=> N-Acetyl-L-glutamate 5-semialdehyde. N-Acetylornithine + 2-Oxoglutarate <=> N-Acetyl-L-glutamate 5-semialdehyde + L-Glutamate (R02283, EC 2.6.1.11). Catalysed by acetylornithine/N-succinyldiaminopimelate aminotransferase: argD (ECNIH2_21575).
* Prunasin <=> Mandelonitrile. Prunasin + H2O <=> Mandelonitrile + D-Glucose (R02558, EC 3.2.1.21). Catalysed by beta-glucosidase: ECNIH2_15490.
* (R,R)-Butane-2,3-diol <=> (R)-Acetoin. (R,R)-Butane-2,3-diol + NAD+ <=> (R)-Acetoin + NADH + H+ (R02946, EC 1.1.1.4). Catalysed by meso-butanediol dehydrogenase / (S,S)-butanediol dehydrogenase / diacetyl reductase: ECNIH2_06530, ECNIH2_24830.
* Prunasin <=> Amygdalin. Prunasin + D-Glucose <=> Amygdalin + H2O (R02985, EC 3.2.1.21). Catalysed by beta-glucosidase: ECNIH2_15490.
* (S)-3-Hydroxybutanoyl-CoA <=> Crotonoyl-CoA. (S)-3-Hydroxybutanoyl-CoA <=> Crotonoyl-CoA + H2O (R03026, EC 4.2.1.17). Catalysed by enoyl-CoA hydratase: ECNIH2_10940; 3-hydroxyacyl-CoA dehydrogenase / enoyl-CoA hydratase / 3-hydroxybutyryl-CoA epimerase: fadJ; 3-hydroxyacyl-CoA dehydrogenase / enoyl-CoA hydratase / 3-hydroxybutyryl-CoA epimerase / enoyl-CoA isomerase: fadB.
* (S,S)-Butane-2,3-diol <=> (S)-Acetoin. (S,S)-Butane-2,3-diol + NAD+ <=> (S)-Acetoin + NADH + H+ (R03707, EC 1.1.1.76). Catalysed by meso-butanediol dehydrogenase / (S,S)-butanediol dehydrogenase / diacetyl reductase: ECNIH2_06530, ECNIH2_24830.
* 5-Phosphoribosylamine <=> 5'-Phosphoribosylglycinamide. ATP + 5-Phosphoribosylamine + Glycine <=> ADP + Orthophosphate + 5'-Phosphoribosylglycinamide (R04144, EC 6.3.4.13). Catalysed by phosphoribosylamine---glycine ligase: ECNIH2_01965.
* 5'-Phosphoribosylglycinamide <=> 5'-Phosphoribosyl-N-formylglycinamide. 10-Formyltetrahydrofolate + 5'-Phosphoribosylglycinamide <=> Tetrahydrofolate + 5'-Phosphoribosyl-N-formylglycinamide (R04325, EC 2.1.2.2). Catalysed by phosphoribosylglycinamide formyltransferase 1: purN (ECNIH2_16725).
* 5'-Phosphoribosyl-N-formylglycinamide <=> 2-(Formamido)-N1-(5'-phosphoribosyl)acetamidine. ATP + 5'-Phosphoribosyl-N-formylglycinamide + L-Glutamine + H2O <=> ADP + Orthophosphate + 2-(Formamido)-N1-(5'-phosphoribosyl)acetamidine + L-Glutamate (R04463, EC 6.3.5.3). Catalysed by phosphoribosylformylglycinamidine synthase: ECNIH2_17055.
* 2-(Formamido)-N1-(5'-phosphoribosyl)acetamidine <=> Aminoimidazole ribotide. ATP + 2-(Formamido)-N1-(5'-phosphoribosyl)acetamidine <=> ADP + Orthophosphate + Aminoimidazole ribotide (R04208, EC 6.3.3.1). Catalysed by phosphoribosylformylglycinamidine cyclo-ligase: ECNIH2_16720.
* Aminoimidazole ribotide <=> 5-Carboxyamino-1-(5-phospho-D-ribosyl)imidazole. ATP + Aminoimidazole ribotide + HCO3- <=> ADP + Orthophosphate + 5-Carboxyamino-1-(5-phospho-D-ribosyl)imidazole (R07404, EC 6.3.4.18). Catalysed by 5-(carboxyamino)imidazole ribonucleotide synthase: ECNIH2_06265.
* 5-Carboxyamino-1-(5-phospho-D-ribosyl)imidazole <=> 1-(5-Phospho-D-ribosyl)-5-amino-4-imidazolecarboxylate (R07405, EC 5.4.99.18). Catalysed by 5-(carboxyamino)imidazole ribonucleotide mutase: purE (ECNIH2_06270).
* 1-(5-Phospho-D-ribosyl)-5-amino-4-imidazolecarboxylate <=> 1-(5'-Phosphoribosyl)-5-amino-4-(N-succinocarboxamide)-imidazole. ATP + 1-(5-Phospho-D-ribosyl)-5-amino-4-imidazolecarboxylate + L-Aspartate <=> ADP + Orthophosphate + 1-(5'-Phosphoribosyl)-5-amino-4-(N-succinocarboxamide)-imidazole (R04591, EC 6.3.2.6). Catalysed by phosphoribosylaminoimidazole-succinocarboxamide synthase: ECNIH2_16640.
* 1-(5'-Phosphoribosyl)-5-amino-4-(N-succinocarboxamide)-imidazole <=> 1-(5'-Phosphoribosyl)-5-amino-4-imidazolecarboxamide. 1-(5'-Phosphoribosyl)-5-amino-4-(N-succinocarboxamide)-imidazole <=> Fumarate + 1-(5'-Phosphoribosyl)-5-amino-4-imidazolecarboxamide (R04559, EC 4.3.2.2). Catalysed by adenylosuccinate lyase: ECNIH2_09390.
* 1-(5'-Phosphoribosyl)-5-amino-4-imidazolecarboxamide <=> 1-(5'-Phosphoribosyl)-5-formamido-4-imidazolecarboxamide. 10-Formyltetrahydrofolate + 1-(5'-Phosphoribosyl)-5-amino-4-imidazolecarboxamide <=> Tetrahydrofolate + 1-(5'-Phosphoribosyl)-5-formamido-4-imidazolecarboxamide (R04560, EC 2.1.2.3). Catalysed by phosphoribosylaminoimidazolecarboxamide formyltransferase / IMP cyclohydrolase: purH.
* 5'-Phosphoribosylglycinamide <=> 5'-Phosphoribosyl-N-formylglycinamide. Formate + ATP + 5'-Phosphoribosylglycinamide <=> ADP + Orthophosphate + 5'-Phosphoribosyl-N-formylglycinamide (R06974, EC 6.3.1.21). Catalysed by phosphoribosylglycinamide formyltransferase 2: ECNIH2_13420.
* (2S,3S)-3-Hydroxy-2-methylbutanoyl-CoA <=> 2-Methylacetoacetyl-CoA. (2S,3S)-3-Hydroxy-2-methylbutanoyl-CoA + NAD+ <=> 2-Methylacetoacetyl-CoA + NADH + H+ (R04203, EC 1.1.1.35). Catalysed by 3-hydroxyacyl-CoA dehydrogenase / enoyl-CoA hydratase / 3-hydroxybutyryl-CoA epimerase: fadJ; 3-hydroxyacyl-CoA dehydrogenase / enoyl-CoA hydratase / 3-hydroxybutyryl-CoA epimerase / enoyl-CoA isomerase: fadB.
* (2S,3S)-3-Hydroxy-2-methylbutanoyl-CoA <=> 2-Methylbut-2-enoyl-CoA. (2S,3S)-3-Hydroxy-2-methylbutanoyl-CoA <=> 2-Methylbut-2-enoyl-CoA + H2O (R04204, EC 4.2.1.17). Catalysed by enoyl-CoA hydratase: ECNIH2_10940; 3-hydroxyacyl-CoA dehydrogenase / enoyl-CoA hydratase / 3-hydroxybutyryl-CoA epimerase: fadJ; 3-hydroxyacyl-CoA dehydrogenase / enoyl-CoA hydratase / 3-hydroxybutyryl-CoA epimerase / enoyl-CoA isomerase: fadB.
* 2-Octaprenyl-6-methoxy-1,4-benzoquinone <=> 2-Octaprenyl-3-methyl-6-methoxy-1,4-benzoquinone. 2-Octaprenyl-6-methoxy-1,4-benzoquinone + S-Adenosyl-L-methionine <=> 2-Octaprenyl-3-methyl-6-methoxy-1,4-benzoquinone + S-Adenosyl-L-homocysteine (R04990). Catalysed by demethylmenaquinone methyltransferase / 2-methoxy-6-polyprenyl-1,4-benzoquinol methylase: ubiE.
* 2-Octaprenyl-3-methyl-5-hydroxy-6-methoxy-1,4-benzoquinone <=> Ubiquinone-8. 2-Octaprenyl-3-methyl-5-hydroxy-6-methoxy-1,4-benzoquinone + S-Adenosyl-L-methionine <=> Ubiquinone-8 + S-Adenosyl-L-homocysteine (R05614, EC 2.1.1.64). Catalysed by 2-polyprenyl-6-hydroxyphenyl methylase / 3-demethylubiquinone-9 3-methyltransferase: ECNIH2_15820.
* meso-2,3-Butanediol <=> (R)-Acetoin. meso-2,3-Butanediol + NAD+ <=> (R)-Acetoin + NADH + H+ (R10505, EC 1.1.1.-). Catalysed by meso-butanediol dehydrogenase / (S,S)-butanediol dehydrogenase / diacetyl reductase: ECNIH2_06530, ECNIH2_24830.
* UDP-glucose <=> D-Glucose 1-phosphate. UTP + D-Glucose 1-phosphate <=> Diphosphate + UDP-glucose (R00289, EC 2.7.7.9). Catalysed by UTP--glucose-1-phosphate uridylyltransferase: ECNIH2_12740, ECNIH2_15095.
* D-Fructose <=> D-Fructose 6-phosphate. ATP + D-Fructose <=> ADP + D-Fructose 6-phosphate (R00760, EC 2.7.1.4). Catalysed by fructokinase: ECNIH2_05625, ECNIH2_11730.
* Sucrose <=> D-Fructose. Sucrose + H2O <=> D-Fructose + D-Glucose (R00801, EC 3.2.1.20, 3.2.1.26). Catalysed by alpha-glucosidase: ECNIH2_05660, ECNIH2_07865; beta-fructofuranosidase: ECNIH2_11715.
* UDP-glucose <=> alpha,alpha'-Trehalose 6-phosphate. UDP-glucose + alpha-D-Glucose 6-phosphate <=> UDP + alpha,alpha'-Trehalose 6-phosphate (R02737, EC 2.4.1.15). Catalysed by trehalose 6-phosphate synthase: ECNIH2_13670.
* alpha,alpha'-Trehalose 6-phosphate <=> alpha,alpha-Trehalose. alpha,alpha'-Trehalose 6-phosphate + H2O <=> alpha,alpha-Trehalose + Orthophosphate (R02778, EC 3.1.3.12). Catalysed by trehalose 6-phosphate phosphatase: ECNIH2_13675.
* Enzyme N6-(dihydrolipoyl)lysine + NAD+ <=> Enzyme N6-(lipoyl)lysine + NADH + H+ (R07618, EC 1.8.1.4). Catalysed by dihydrolipoyl dehydrogenase: ECNIH2_04715.
* Sinigrin-6-phosphate + H2O <=> Allyl isothiocyanate + Sulfate + D-Glucose 6-phosphate (R13792, EC 3.2.1.86). Catalysed by 6-phospho-beta-glucosidase: ECNIH2_00705, ECNIH2_07840, ECNIH2_16715, ECNIH2_18000, ECNIH2_18520, ECNIH2_18815.

Other genes on the map
* glpE (ECNIH2_21800): thiosulfate sulfurtransferase [K02439; EC 2.8.1.1]
* ECNIH2_09180: phosphate acyltransferase [K03621; EC 2.3.1.274]
* ECNIH2_20580: hypothetical protein [K24843]

Modules complete in this genome
* Valine/isoleucine biosynthesis, pyruvate => valine / 2-oxobutanoate => isoleucine (M00019)
* Cysteine biosynthesis, serine => cysteine (M00021)
* Shikimate pathway, phosphoenolpyruvate + erythrose-4P => chorismate (M00022)
* Tryptophan biosynthesis, chorismate => tryptophan (M00023)
* Phenylalanine biosynthesis, chorismate => phenylpyruvate => phenylalanine (M00024)
* Riboflavin biosynthesis, plants and bacteria, GTP => riboflavin/FMN/FAD (M00125)
* C10-C20 isoprenoid biosynthesis, bacteria (M00364)
* Histidine biosynthesis, PRPP => histidine (M00026)
* Glyoxylate cycle (M00012)
* Menaquinone biosynthesis, chorismate (+ polyprenyl-PP) => menaquinol (M00116)
* Ubiquinone biosynthesis, prokaryotes, chorismate (+ polyprenyl-PP) => ubiquinol (M00117)
* Pantothenate biosynthesis, valine/L-aspartate => pantothenate (M00119)
* Threonine biosynthesis, aspartate => homoserine => threonine (M00018)
* Heme biosynthesis, plants and bacteria, glutamate => heme (M00121)
* C5 isoprenoid biosynthesis, non-mevalonate pathway (M00096)
* Trehalose biosynthesis, D-glucose-1P => trehalose (M00565)
* Leucine biosynthesis, 2-oxoisovalerate => 2-oxoisocaproate (M00432)
* Siroheme biosynthesis, glutamyl-tRNA => siroheme (M00846)
* Aerobactin biosynthesis, lysine => aerobactin (M00918)
* Ubiquinone biosynthesis, O2-independent, prokaryotes, chorismate (+ polyprenyl-PP) => ubiquinol (M00989)
